A KEGG organism pathway
Organism: Blautia argi (Prokaryotes > Bacteria > Clostridia > Blautia)
The steps and any description are KEGG's general ones. This genome's genes are matched to them by orthology.

Reaction sequence 1 (genes listed for only part of it)
1) ADP => dADP. dADP + Thioredoxin disulfide + H2O <=> Thioredoxin + ADP (R02017, EC 1.17.4.1). Catalysed by ribonucleoside-diphosphate reductase alpha chain: DQQ01_04690, DQQ01_09130; ribonucleoside-diphosphate reductase beta chain: DQQ01_04695.
2) dADP <=> dATP. Reaction R01137. No gene is listed for this step.
3) New starting compound: GDP => dGDP. dGDP + Thioredoxin disulfide + H2O <=> GDP + Thioredoxin (R02019, EC 1.17.4.1). Catalysed by ribonucleoside-diphosphate reductase alpha chain: DQQ01_04690, DQQ01_09130; ribonucleoside-diphosphate reductase beta chain: DQQ01_04695.
4) dGDP <=> dGTP. Reaction R01857. No gene is listed for this step.
5) New starting compound: CDP => dCDP. dCDP + Thioredoxin disulfide + H2O <=> Thioredoxin + CDP (R02024, EC 1.17.4.1). Catalysed by ribonucleoside-diphosphate reductase alpha chain: DQQ01_04690, DQQ01_09130; ribonucleoside-diphosphate reductase beta chain: DQQ01_04695.
6) dCDP <=> dCTP. Reaction R02326. No gene is listed for this step.
7) New starting compound: UDP <=> dUDP. dUDP + Thioredoxin disulfide + H2O <=> Thioredoxin + UDP (R02018, EC 1.17.4.1). Catalysed by ribonucleoside-diphosphate reductase alpha chain: DQQ01_04690, DQQ01_09130; ribonucleoside-diphosphate reductase beta chain: DQQ01_04695.
8) dUDP <=> dUTP. Reaction R02331. No gene is listed for this step.

Reaction sequence 2 (genes listed for only part of it)
1) UDP <=> dUDP. Reaction R02018 (DQQ01_04690, DQQ01_09130, DQQ01_04695), as in step 7 of reaction sequence 1.
2) dUDP <=> dUTP. Reaction R02331. No gene is listed for this step.
3) dUTP => dUMP. dUTP + H2O <=> dUMP + Diphosphate (R02100, EC 3.6.1.23). Catalysed by dUTP diphosphatase: DQQ01_00690, DQQ01_00805, DQQ01_05670.
4) dUMP => dTMP. dUMP + 5,10-Methylenetetrahydrofolate <=> Dihydrofolate + dTMP (R02101, EC 2.1.1.45). Catalysed by thymidylate synthase: thyA (DQQ01_12055). Alternatively: 5,10-Methylenetetrahydrofolate + dUMP + NADPH + H+ <=> Tetrahydrofolate + dTMP + NADP+ (R06613, EC 2.1.1.148). Catalysed by thymidylate synthase (FAD): DQQ01_00695, DQQ01_00810.
5) dTMP => dTDP. Reaction R02094. No gene is listed for this step.
6) dTDP <=> dTTP. Reaction R02093. No gene is listed for this step.

Reaction sequence 3 (genes listed for only part of it)
1) IMP => N6-(1,2-Dicarboxyethyl)-AMP. GTP + IMP + L-Aspartate <=> GDP + Orthophosphate + N6-(1,2-Dicarboxyethyl)-AMP (R01135, EC 6.3.4.4). Catalysed by adenylosuccinate synthase: DQQ01_11920.
2) N6-(1,2-Dicarboxyethyl)-AMP => AMP. N6-(1,2-Dicarboxyethyl)-AMP <=> Fumarate + AMP (R01083, EC 4.3.2.2). Catalysed by adenylosuccinate lyase: DQQ01_11930.
3) AMP <=> ADP. ATP + AMP <=> 2 ADP (R00127, EC 2.7.4.3). Catalysed by adenylate kinase: DQQ01_02655.
4) ADP <=> ATP. Reaction R00331. No gene is listed for this step.

Reaction sequence 4 (genes listed for only part of it)
1) UMP <=> UDP. ATP + UMP <=> ADP + UDP (R00158, EC 2.7.4.22). Catalysed by uridylate kinase: pyrH (DQQ01_08605).
2) UDP <=> UTP. Reaction R00156. No gene is listed for this step.
3) UTP => CTP. ATP + UTP + Ammonia <=> ADP + Orthophosphate + CTP (R00571, EC 6.3.4.2). Catalysed by CTP synthase: DQQ01_08910. Alternatively: ATP + UTP + L-Glutamine + H2O <=> ADP + Orthophosphate + CTP + L-Glutamate (R00573, EC 6.3.4.2). Catalysed by CTP synthase: DQQ01_08910.
4) CTP <=> CDP. Reaction R00570. No gene is listed for this step.

Reaction sequence 5 (genes listed for only part of it)
1) IMP => Xanthosine 5'-phosphate. IMP + NAD+ + H2O <=> Xanthosine 5'-phosphate + NADH + H+ (R01130, EC 1.1.1.205). Catalysed by IMP dehydrogenase: DQQ01_11810, DQQ01_12145.
2) Xanthosine 5'-phosphate => GMP. Reaction R01230 or R01231. No gene is listed for this step.
3) GMP <=> GDP. ATP + GMP <=> ADP + GDP (R00332, EC 2.7.4.8). Catalysed by guanylate kinase: DQQ01_10325, DQQ01_14980.
4) GDP <=> GTP. Reaction R00330. No gene is listed for this step.

Reaction sequence 6 (genes listed for only part of it)
1) GMP => Guanosine. Reaction R01227. No gene is listed for this step.
2) Guanosine <=> Guanine. Guanosine + Orthophosphate <=> Guanine + alpha-D-Ribose 1-phosphate (R02147, EC 2.4.2.1). Catalysed by purine-nucleoside phosphorylase: DQQ01_08740; purine-nucleoside phosphorylase: deoD (DQQ01_00840); purine-nucleoside/S-methyl-5'-thioadenosine phosphorylase / adenosine deaminase: pgeF (DQQ01_09795).
3) Guanine => Xanthine. Guanine + H2O <=> Xanthine + Ammonia (R01676, EC 3.5.4.3). Catalysed by guanine deaminase: DQQ01_08660.
4) Xanthine => Urate. Reaction R02103 or R02107. No gene is listed for this step.

Further reactions
- Adenosine => Inosine. Adenosine + H2O <=> Inosine + Ammonia (R01560, EC 3.5.4.4). Catalysed by adenosine deaminase: add (DQQ01_15380); purine-nucleoside/S-methyl-5'-thioadenosine phosphorylase / adenosine deaminase: pgeF.
- Inosine <=> Hypoxanthine. Inosine + Orthophosphate <=> Hypoxanthine + alpha-D-Ribose 1-phosphate (R01863, EC 2.4.2.1). Catalysed by purine-nucleoside phosphorylase: DQQ01_08740; purine-nucleoside phosphorylase: deoD; purine-nucleoside/S-methyl-5'-thioadenosine phosphorylase / adenosine deaminase: pgeF.
- Adenine <=> AMP. AMP + Diphosphate <=> Adenine + 5-Phospho-alpha-D-ribose 1-diphosphate (R00190, EC 2.4.2.7). Catalysed by adenine phosphoribosyltransferase: DQQ01_10665.
- Adenine => Hypoxanthine. Adenine + H2O <=> Hypoxanthine + Ammonia (R01244, EC 3.5.4.2). Catalysed by adenine deaminase: DQQ01_14795.
- Hypoxanthine => IMP. IMP + Diphosphate <=> Hypoxanthine + 5-Phospho-alpha-D-ribose 1-diphosphate (R01132, EC 2.4.2.8). Catalysed by hypoxanthine phosphoribosyltransferase: hpt (DQQ01_13610).
- dGTP => Deoxyguanosine. dGTP + H2O <=> Deoxyguanosine + Triphosphate (R01856, EC 3.1.5.1). Catalysed by dGTPase: DQQ01_08465.
- Deoxyguanosine <=> Guanine. Deoxyguanosine + Orthophosphate <=> Guanine + 2-Deoxy-D-ribose 1-phosphate (R01969, EC 2.4.2.1). Catalysed by purine-nucleoside phosphorylase: DQQ01_08740; purine-nucleoside phosphorylase: deoD.
- Guanine => GMP. GMP + Diphosphate <=> Guanine + 5-Phospho-alpha-D-ribose 1-diphosphate (R01229, EC 2.4.2.22, 2.4.2.8). Catalysed by hypoxanthine phosphoribosyltransferase: hpt; xanthine phosphoribosyltransferase: DQQ01_11740.
- dGMP <=> dGDP. ATP + dGMP <=> ADP + dGDP (R02090, EC 2.7.4.8). Catalysed by guanylate kinase: DQQ01_10325, DQQ01_14980.
- Uracil => UMP. UMP + Diphosphate <=> Uracil + 5-Phospho-alpha-D-ribose 1-diphosphate (R00966, EC 2.4.2.9). Catalysed by uracil phosphoribosyltransferase: DQQ01_02170.
- Uridine => UMP. ATP + Uridine <=> ADP + UMP (R00964, EC 2.7.1.48). Catalysed by uridine kinase: DQQ01_08670.
- Uridine => UMP. GTP + Uridine <=> GDP + UMP (R00968, EC 2.7.1.48). Catalysed by uridine kinase: DQQ01_08670.
- Uridine <=> Uracil. Uridine + Orthophosphate <=> Uracil + alpha-D-Ribose 1-phosphate (R01876, EC 2.4.2.3). Catalysed by uridine phosphorylase: udp (DQQ01_04435).
- Cytidine => CMP. ATP + Cytidine <=> ADP + CMP (R00513, EC 2.7.1.48). Catalysed by uridine kinase: DQQ01_08670.
- CMP <=> CDP. ATP + CMP <=> ADP + CDP (R00512, EC 2.7.4.25). Catalysed by CMP/dCMP kinase: DQQ01_08980, DQQ01_10140.
- Cytidine => CMP. GTP + Cytidine <=> GDP + CMP (R00517, EC 2.7.1.48). Catalysed by uridine kinase: DQQ01_08670.
- Cytidine => Uridine. Cytidine + H2O <=> Uridine + Ammonia (R01878, EC 3.5.4.5). Catalysed by cytidine deaminase: DQQ01_04440.
- dCMP => dUMP. dCMP + H2O <=> dUMP + Ammonia (R01663, EC 3.5.4.12). Catalysed by dCMP deaminase: DQQ01_02175.
- dCMP <=> dCDP. ATP + dCMP <=> ADP + dCDP (R01665, EC 2.7.4.25). Catalysed by CMP/dCMP kinase: DQQ01_08980, DQQ01_10140.
- Deoxycytidine => Deoxyuridine. Deoxycytidine + H2O <=> Deoxyuridine + Ammonia (R02485, EC 3.5.4.5). Catalysed by cytidine deaminase: DQQ01_04440.
- dTTP => dTMP. dTTP + H2O <=> dTMP + Diphosphate (R11323, EC 3.6.1.-). Catalysed by nucleoside triphosphate pyrophosphatase: DQQ01_10895.
- Adenosine <=> Adenine. Adenosine + Orthophosphate <=> Adenine + alpha-D-Ribose 1-phosphate (R01561, EC 2.4.2.1). Catalysed by purine-nucleoside phosphorylase: DQQ01_08740; purine-nucleoside phosphorylase: deoD; purine-nucleoside/S-methyl-5'-thioadenosine phosphorylase / adenosine deaminase: pgeF.
- Xanthine => Xanthosine 5'-phosphate. Xanthosine 5'-phosphate + Diphosphate <=> Xanthine + 5-Phospho-alpha-D-ribose 1-diphosphate (R02142, EC 2.4.2.22, 2.4.2.8). Catalysed by hypoxanthine phosphoribosyltransferase: hpt; xanthine phosphoribosyltransferase: DQQ01_11740.
- Xanthosine <=> Xanthine. Xanthosine + Orthophosphate <=> Xanthine + alpha-D-Ribose 1-phosphate (R02297, EC 2.4.2.1). Catalysed by purine-nucleoside phosphorylase: DQQ01_08740; purine-nucleoside phosphorylase: deoD.
- ATP => dATP. ATP + Formate <=> dATP + CO2 + H2O (R11634, EC 1.1.98.6). Catalysed by ribonucleoside-triphosphate reductase (formate): nrdD (DQQ01_02935).
- GTP => dGTP. GTP + Formate <=> dGTP + CO2 + H2O (R11633, EC 1.1.98.6). Catalysed by ribonucleoside-triphosphate reductase (formate): nrdD.
- UTP => UMP. UTP + H2O <=> UMP + Diphosphate (R00662, EC 3.6.1.-). Catalysed by nucleoside triphosphate pyrophosphatase: DQQ01_10895.
- UTP => dUTP. UTP + Formate <=> dUTP + CO2 + H2O (R11635, EC 1.1.98.6). Catalysed by ribonucleoside-triphosphate reductase (formate): nrdD.
- CTP => CMP. CTP + H2O <=> CMP + Diphosphate (R00515, EC 3.6.1.-). Catalysed by nucleoside triphosphate pyrophosphatase: DQQ01_10895.
- CTP => dCTP. CTP + Formate <=> dCTP + CO2 + H2O (R11636, EC 1.1.98.6). Catalysed by ribonucleoside-triphosphate reductase (formate): nrdD.
- XTP => Xanthosine 5'-phosphate. XTP + H2O <=> Xanthosine 5'-phosphate + Diphosphate (R02720, EC 3.6.1.66). Catalysed by XTP/dITP diphosphohydrolase: DQQ01_13805.
- dITP => 2'-Deoxyinosine 5'-phosphate. dITP + H2O <=> 2'-Deoxyinosine 5'-phosphate + Diphosphate (R03531, EC 3.6.1.66). Catalysed by XTP/dITP diphosphohydrolase: DQQ01_13805.
- Deoxyinosine <=> Hypoxanthine. Deoxyinosine + Orthophosphate <=> Hypoxanthine + 2-Deoxy-D-ribose 1-phosphate (R02748, EC 2.4.2.1). Catalysed by purine-nucleoside phosphorylase: DQQ01_08740; purine-nucleoside phosphorylase: deoD.
- dAMP <=> dADP. ATP + dAMP <=> ADP + dADP (R01547, EC 2.7.4.3). Catalysed by adenylate kinase: DQQ01_02655.
- Deoxyadenosine => Deoxyinosine. Deoxyadenosine + H2O <=> Deoxyinosine + Ammonia (R02556, EC 3.5.4.4). Catalysed by adenosine deaminase: add.
- Deoxyadenosine <=> Adenine. Deoxyadenosine + Orthophosphate <=> Adenine + 2-Deoxy-D-ribose 1-phosphate (R02557, EC 2.4.2.1). Catalysed by purine-nucleoside phosphorylase: DQQ01_08740; purine-nucleoside phosphorylase: deoD.

This pathway is Nucleotide metabolism - Blautia argi.
KEGG pathway blau01232
Class: Pathway map
